A KEGG organism pathway
Organism: Bifidobacterium dentium JCM 1195 = DSM 20436 (Prokaryotes > Bacteria > Actinomycetota > Bifidobacterium)
Genes are placed on KEGG's reference pathway by orthology. The organism may not use every step.

Reactions:
  Acetaldehyde => Acetyl-CoA. Acetaldehyde + CoA + NAD+ <=> Acetyl-CoA + NADH + H+ (R00228, EC 1.2.1.10). Catalysed by acetaldehyde dehydrogenase / alcohol dehydrogenase: BBDE_0407.
  2-Carboxy-2,5-dihydro-5-oxofuran-2-acetate => 2-Oxo-2,3-dihydrofuran-5-acetate. 2-Carboxy-2,5-dihydro-5-oxofuran-2-acetate <=> 2-Oxo-2,3-dihydrofuran-5-acetate + CO2 (R03470, EC 4.1.1.44). Catalysed by 4-carboxymuconolactone decarboxylase: BBDE_1063.
  1-Hydroxymethylnaphthalene => 1-Naphthaldehyde. 1-Hydroxymethylnaphthalene + NAD+ <=> 1-Naphthaldehyde + NADH + H+ (R06917, EC 1.1.1.1). Catalysed by acetaldehyde dehydrogenase / alcohol dehydrogenase: BBDE_0407; alcohol dehydrogenase, propanol-preferring: BBDE_1293.
  (2-Naphthyl)methanol => 2-Naphthaldehyde. (2-Naphthyl)methanol + NAD+ <=> 2-Naphthaldehyde + NADH + H+ (R06927, EC 1.1.1.1). Catalysed by acetaldehyde dehydrogenase / alcohol dehydrogenase: BBDE_0407; alcohol dehydrogenase, propanol-preferring: BBDE_1293.

Name of this pathway: Degradation of aromatic compounds - Bifidobacterium dentium JCM 1195 = DSM 20436
KEGG pathway bdn01220
Class: Pathway map

Microorganisms are known to be capable of degrading diverse chemical substances including man-made chemicals in the environment that are mostly aromatic compounds. This diagram illustrates combination patterns of reaction modules for biodegradation of aromatic compounds, consisting of three main types of ring dihydroxylation modules, followed by meta- or ortho-cleavage modules, together with an optional preprocessing module for converting methyl group to carboxyl group on the aromatic ring.
